A KEGG organism pathway
Organism: Pseudomonas putida HB3267 (Prokaryotes > Bacteria > other Gammaproteobacteria > Pseudomonas)
Genes are placed on KEGG's reference pathway by orthology. The organism may not use every step.

Reaction sequence 1
1) Oxaloacetate => Phosphoenolpyruvate. ATP + Oxaloacetate <=> ADP + Phosphoenolpyruvate + CO2 (R00341, EC 4.1.1.49). Catalysed by phosphoenolpyruvate carboxykinase (ATP): B479_01700.
2) Phosphoenolpyruvate <=> 2-Phospho-D-glycerate. 2-Phospho-D-glycerate <=> Phosphoenolpyruvate + H2O (R00658, EC 4.2.1.11). Catalysed by enolase 1/2/3: eno (B479_06110).
3) 2-Phospho-D-glycerate <=> 3-Phospho-D-glycerate (R01518, EC 5.4.2.12). Catalysed by 2,3-bisphosphoglycerate-independent phosphoglycerate mutase: B479_24755.
4) 3-Phospho-D-glycerate <=> 3-Phospho-D-glyceroyl phosphate. ATP + 3-Phospho-D-glycerate <=> ADP + 3-Phospho-D-glyceroyl phosphate (R01512, EC 2.7.2.3). Catalysed by phosphoglycerate kinase: pgk (B479_24275).
5) 3-Phospho-D-glyceroyl phosphate <=> D-Glyceraldehyde 3-phosphate. D-Glyceraldehyde 3-phosphate + Orthophosphate + NAD+ <=> 3-Phospho-D-glyceroyl phosphate + NADH + H+ (R01061, EC 1.2.1.12). Catalysed by glyceraldehyde 3-phosphate dehydrogenase (phosphorylating): B479_05325, B479_08370.
6) D-Glyceraldehyde 3-phosphate <=> Glycerone phosphate (R01015, EC 5.3.1.1). Catalysed by triosephosphate isomerase (TIM): tpiA (B479_22920).
7) Glycerone phosphate + D-Glyceraldehyde 3-phosphate <=> D-Fructose 1,6-bisphosphate. D-Fructose 1,6-bisphosphate <=> Glycerone phosphate + D-Glyceraldehyde 3-phosphate (R01068, EC 4.1.2.13). Catalysed by fructose-bisphosphate aldolase, class II: B479_24260.
8) D-Fructose 1,6-bisphosphate => D-Fructose 6-phosphate. D-Fructose 1,6-bisphosphate + H2O <=> D-Fructose 6-phosphate + Orthophosphate (R00762, EC 3.1.3.11). Catalysed by fructose-1,6-bisphosphatase I: B479_24665.

Reaction sequence 2
1) Pyruvate + Thiamin diphosphate => 2-(alpha-Hydroxyethyl)thiamine diphosphate. Pyruvate + Thiamin diphosphate <=> 2-(alpha-Hydroxyethyl)thiamine diphosphate + CO2 (R00014, EC 1.2.4.1). Catalysed by pyruvate dehydrogenase E1 component: aceE (B479_02175).
2) 2-(alpha-Hydroxyethyl)thiamine diphosphate + Enzyme N6-(lipoyl)lysine <=> [Dihydrolipoyllysine-residue acetyltransferase] S-acetyldihydrolipoyllysine + Thiamin diphosphate (R03270, EC 1.2.4.1). Catalysed by pyruvate dehydrogenase E1 component: aceE.
3) [Dihydrolipoyllysine-residue acetyltransferase] S-acetyldihydrolipoyllysine <=> Acetyl-CoA + Enzyme N6-(dihydrolipoyl)lysine. Acetyl-CoA + Enzyme N6-(dihydrolipoyl)lysine <=> CoA + [Dihydrolipoyllysine-residue acetyltransferase] S-acetyldihydrolipoyllysine (R02569, EC 2.3.1.12). Catalysed by pyruvate dehydrogenase E2 component (dihydrolipoyllysine-residue acetyltransferase): B479_03275, B479_02170.
- Alternative to steps 1-3: Pyruvate => Acetyl-CoA. Pyruvate + CoA + NAD+ <=> Acetyl-CoA + CO2 + NADH + H+ (R00209, EC 1.2.1.104). Catalysed by pyruvate dehydrogenase E1 component: aceE; dihydrolipoyl dehydrogenase: B479_26565, B479_17855, B479_18925; pyruvate dehydrogenase E2 component (dihydrolipoyllysine-residue acetyltransferase): B479_03275, B479_02170.
4) Enzyme N6-(dihydrolipoyl)lysine <=> Enzyme N6-(lipoyl)lysine. Enzyme N6-(dihydrolipoyl)lysine + NAD+ <=> Enzyme N6-(lipoyl)lysine + NADH + H+ (R07618, EC 1.8.1.4). Catalysed by dihydrolipoyl dehydrogenase: B479_26565, B479_17855, B479_18925.

Reaction sequence 3 (genes listed for only part of it)
1) alpha-D-Glucose => alpha-D-Glucose 6-phosphate. ATP + alpha-D-Glucose <=> ADP + alpha-D-Glucose 6-phosphate (R01786, EC 2.7.1.2). Catalysed by glucokinase: glk (B479_05335).
2) alpha-D-Glucose 6-phosphate <=> D-Fructose 6-phosphate (R13199, EC 5.3.1.9). Catalysed by glucose-6-phosphate isomerase: pgi (B479_22845).
3) D-Fructose 6-phosphate => D-Fructose 1,6-bisphosphate. Reaction R00756 or R05805. No gene is listed for this step.
4) D-Fructose 1,6-bisphosphate <=> Glycerone phosphate + D-Glyceraldehyde 3-phosphate. Reaction R01068 (B479_24260), as in step 7 of reaction sequence 1.
5) Glycerone phosphate <=> D-Glyceraldehyde 3-phosphate. Reaction R01015 (tpiA), as in step 6 of reaction sequence 1.
6) D-Glyceraldehyde 3-phosphate <=> 3-Phospho-D-glyceroyl phosphate. Reaction R01061 (B479_05325, B479_08370), as in step 5 of reaction sequence 1.
7) 3-Phospho-D-glyceroyl phosphate <=> 3-Phospho-D-glycerate. Reaction R01512 (pgk), as in step 4 of reaction sequence 1.
8) 3-Phospho-D-glycerate <=> 2-Phospho-D-glycerate. Reaction R01518 (B479_24755), as in step 3 of reaction sequence 1.
9) 2-Phospho-D-glycerate <=> Phosphoenolpyruvate. Reaction R00658 (eno), as in step 2 of reaction sequence 1.
10) Phosphoenolpyruvate => Pyruvate. ATP + Pyruvate <=> ADP + Phosphoenolpyruvate (R00200, EC 2.7.1.40). Catalysed by pyruvate kinase: B479_21590, B479_18370.

Further reactions
- beta-D-Glucose => beta-D-Glucose 6-phosphate. ATP + beta-D-Glucose <=> ADP + beta-D-Glucose 6-phosphate (R01600, EC 2.7.1.2). Catalysed by glucokinase: glk.
- alpha-D-Glucose 6-phosphate <=> beta-D-Glucose 6-phosphate (R02739, EC 5.1.3.15, 5.3.1.9). Catalysed by glucose-6-phosphate 1-epimerase: B479_26390; glucose-6-phosphate isomerase: pgi.
- alpha-D-Glucose 6-phosphate <=> beta-D-Fructose 6-phosphate (R02740, EC 5.3.1.9). Catalysed by glucose-6-phosphate isomerase: pgi.
- D-Glyceraldehyde 3-phosphate => 3-Phospho-D-glycerate. D-Glyceraldehyde 3-phosphate + NADP+ + H2O <=> 3-Phospho-D-glycerate + NADPH + H+ (R01058, EC 1.2.1.9). Catalysed by glyceraldehyde-3-phosphate dehydrogenase (NADP+): B479_14470.
- Pyruvate <=> Phosphoenolpyruvate. ATP + Pyruvate + H2O <=> AMP + Phosphoenolpyruvate + Orthophosphate (R00199, EC 2.7.9.2). Catalysed by pyruvate, water dikinase: B479_08025.
- Acetyl-CoA => Acetate. ATP + Acetate + CoA <=> ADP + Acetyl-CoA + Orthophosphate (R00229, EC 6.2.1.13). Catalysed by acetate---CoA ligase (ADP-forming): B479_15840, B479_12985.
- Acetate => Acetyl-CoA. ATP + Acetate + CoA <=> AMP + Diphosphate + Acetyl-CoA (R00235, EC 6.2.1.1). Catalysed by acetyl-CoA synthetase: B479_09015, B479_22850, B479_19045.
- Acetaldehyde <=> Acetate. Acetaldehyde + NAD+ + H2O <=> Acetate + NADH + H+ (R00710, EC 1.2.1.3). Catalysed by aldehyde dehydrogenase (NAD+): B479_15820.
- Acetaldehyde <=> Acetate. Acetaldehyde + NADP+ + H2O <=> Acetate + NADPH + H+ (R00711, EC 1.2.1.-). Catalysed by aldehyde dehydrogenase: B479_11550, B479_03230.
- Ethanol <=> Acetaldehyde. Ethanol + NADP+ <=> Acetaldehyde + NADPH + H+ (R00746, EC 1.1.1.2). Catalysed by alcohol dehydrogenase (NADP+): B479_16370.
- Ethanol <=> Acetaldehyde. Ethanol + NAD+ <=> Acetaldehyde + NADH + H+ (R00754, EC 1.1.1.1). Catalysed by S-(hydroxymethyl)glutathione dehydrogenase / alcohol dehydrogenase: B479_06130; alcohol dehydrogenase, propanol-preferring: B479_16535.
- D-Glucose 1-phosphate <=> alpha-D-Glucose 6-phosphate (R00959, EC 5.4.2.2). Catalysed by phosphoglucomutase: B479_15285; phosphomannomutase / phosphoglucomutase: B479_26180.
- Ethanol <=> Acetaldehyde. Ethanol + 2 Ferricytochrome c <=> 2 Ferrocytochrome c + Acetaldehyde + 2 H+ (R05198, EC 1.1.2.8). Catalysed by alcohol dehydrogenase (cytochrome c): B479_11545, B479_11520.
- Ethanol => Acetaldehyde. Ethanol + Ubiquinone <=> Acetaldehyde + Ubiquinol (R09479, EC 1.1.5.5). Catalysed by alcohol dehydrogenase (quinone), cytochrome c subunit: B479_15465, B479_14215.

The pathway described above: Glycolysis / Gluconeogenesis - Pseudomonas putida HB3267
KEGG pathway ppuh00010
Class: Metabolism > Carbohydrate metabolism

Modules complete in this genome
- Glycolysis, core module involving three-carbon compounds (M00002)
- Gluconeogenesis, oxaloacetate => fructose-6P (M00003)
- Pyruvate oxidation, pyruvate => acetyl-CoA (M00307)
